# Other glycan degradation - Escherichia coli 55989 (EAEC)
KEGG pathway eck00511
Organism: Escherichia coli 55989 (EAEC) (Prokaryotes > Bacteria > Enterobacteria > Escherichia)
Projected from a reference pathway through KEGG orthologs, so not all of it need apply to this organism.
Class: Metabolism > Glycan biosynthesis and metabolism

[Genes]
lacZ (EC55989_0351): beta-D-galactosidase [K01190; EC 3.2.1.23]
ebgA (EC55989_3490): cryptic beta-D-galactosidase, alpha subunit [K12111; EC 3.2.1.23]
ebgC (EC55989_3491): cryptic beta-D-galactosidase, beta subunit [K12112]
